Path2Models BMID000000141670: Glycerolipid metabolism
Organism: Neorickettsia risticii (strain Illinois)
2 reactions and 3 genes.
The model assigns no subsystems; reactions are grouped by the KEGG pathway of their KEGG reaction, so a group may be only a fragment of its pathway. Arrows are two-way because the pipeline did not curate directions.

- a 1,2-diacylglycerol-3-phosphate + CoA ⇌ 1-acyl-sn-glycerol 3-phosphate + acyl-CoA in the intracellular. acyl-CoA:1-acyl-sn-glycerol-3-phosphate 2-O-acyltransferase (EC 2.3.1.51), encoded by NRI_0386.
- CoA + 1-acyl-sn-glycerol 3-phosphate ⇌ acyl-CoA + sn-glycerol 3-phosphate(2-) in the intracellular. acyl-CoA:sn-glycerol-3-phosphate 1-O-acyltransferase (EC 2.3.1.15), encoded by NRI_0604 or NRI_0712.